# Carbon metabolism - Psychrobacter sp. PRwf-1
KEGG pathway prw01200
Organism: Psychrobacter sp. PRwf-1 (Prokaryotes > Bacteria > other Gammaproteobacteria > Psychrobacter)
Derived from the reference map by orthology, which does not show that the pathway is active here.
Class: Pathway map

Citrate cycle (TCA cycle, Krebs cycle) (module M00009, complete in this genome):
1. Acetyl-CoA + Oxaloacetate <=> Citrate. Citrate + CoA <=> Acetyl-CoA + H2O + Oxaloacetate (R00351, EC 2.3.3.1, 2.3.3.5). Catalysed by citrate synthase: PsycPRwf_0260; 2-methylcitrate synthase: PsycPRwf_1198.
2. Citrate => Isocitrate. Citrate <=> cis-Aconitate + H2O (R01325, EC 4.2.1.3). Catalysed by aconitate hydratase: PsycPRwf_0064; aconitate hydratase 2 / 2-methylisocitrate dehydratase: PsycPRwf_0901. Then: Isocitrate <=> cis-Aconitate + H2O (R01900, EC 4.2.1.3). Catalysed by aconitate hydratase: PsycPRwf_0064; aconitate hydratase 2 / 2-methylisocitrate dehydratase: PsycPRwf_0901. Alternatively: Citrate <=> Isocitrate (R01324, EC 4.2.1.3). Catalysed by aconitate hydratase: PsycPRwf_0064; aconitate hydratase 2 / 2-methylisocitrate dehydratase: PsycPRwf_0901.
3. Isocitrate => 2-Oxoglutarate. Isocitrate + NADP+ <=> Oxalosuccinate + NADPH + H+ (R01899, EC 1.1.1.42). Catalysed by isocitrate dehydrogenase: PsycPRwf_2086, PsycPRwf_2087. Then: Oxalosuccinate <=> 2-Oxoglutarate + CO2 (R00268, EC 1.1.1.42). Catalysed by isocitrate dehydrogenase: PsycPRwf_2086, PsycPRwf_2087. Alternatively: Isocitrate + NADP+ <=> 2-Oxoglutarate + CO2 + NADPH + H+ (R00267, EC 1.1.1.42). Catalysed by isocitrate dehydrogenase: PsycPRwf_2086, PsycPRwf_2087.
4. 2-Oxoglutarate + Enzyme N6-(lipoyl)lysine => [Dihydrolipoyllysine-residue succinyltransferase] S-succinyldihydrolipoyllysine. 2-Oxoglutarate + Thiamin diphosphate <=> 3-Carboxy-1-hydroxypropyl-ThPP + CO2 (R00621, EC 1.2.4.2). Catalysed by 2-oxoglutarate dehydrogenase E1 component: PsycPRwf_0266. Then: 3-Carboxy-1-hydroxypropyl-ThPP + Enzyme N6-(lipoyl)lysine <=> [Dihydrolipoyllysine-residue succinyltransferase] S-succinyldihydrolipoyllysine + Thiamin diphosphate (R03316, EC 1.2.4.2). Catalysed by 2-oxoglutarate dehydrogenase E1 component: PsycPRwf_0266. Alternatively: 2-Oxoglutarate + Enzyme N6-(lipoyl)lysine <=> [Dihydrolipoyllysine-residue succinyltransferase] S-succinyldihydrolipoyllysine + CO2 (R01700, EC 1.2.4.2). Catalysed by 2-oxoglutarate dehydrogenase E1 component: PsycPRwf_0266.
5. [Dihydrolipoyllysine-residue succinyltransferase] S-succinyldihydrolipoyllysine => Succinyl-CoA + Enzyme N6-(dihydrolipoyl)lysine. Succinyl-CoA + Enzyme N6-(dihydrolipoyl)lysine <=> CoA + [Dihydrolipoyllysine-residue succinyltransferase] S-succinyldihydrolipoyllysine (R02570, EC 2.3.1.61). Catalysed by 2-oxoglutarate dehydrogenase E2 component (dihydrolipoamide succinyltransferase): PsycPRwf_0267.
6. Enzyme N6-(dihydrolipoyl)lysine => Enzyme N6-(lipoyl)lysine. Enzyme N6-(dihydrolipoyl)lysine + NAD+ <=> Enzyme N6-(lipoyl)lysine + NADH + H+ (R07618, EC 1.8.1.4). Catalysed by dihydrolipoyl dehydrogenase: PsycPRwf_0268, PsycPRwf_1769.
7. Succinyl-CoA <=> Succinate. ATP + Succinate + CoA <=> ADP + Orthophosphate + Succinyl-CoA (R00405, EC 6.2.1.5). Catalysed by succinyl-CoA synthetase alpha subunit: PsycPRwf_0270; succinyl-CoA synthetase beta subunit: PsycPRwf_0269.
8. Succinate <=> Fumarate. Quinone + Succinate <=> Hydroquinone + Fumarate (R02164, EC 1.3.5.1). Catalysed by succinate dehydrogenase flavoprotein subunit: PsycPRwf_0263; succinate dehydrogenase iron-sulfur subunit: PsycPRwf_0264; succinate dehydrogenase cytochrome b subunit: PsycPRwf_0261; succinate dehydrogenase membrane anchor subunit: PsycPRwf_0262.
9. Fumarate <=> (S)-Malate. (S)-Malate <=> Fumarate + H2O (R01082, EC 4.2.1.2). Catalysed by fumarate hydratase, class II: PsycPRwf_1975.
10. (S)-Malate <=> Oxaloacetate. (S)-Malate + NAD+ <=> Oxaloacetate + NADH + H+ (R00342, EC 1.1.1.37). Catalysed by malate dehydrogenase: PsycPRwf_1873.

Methylcitrate cycle (module M00982, complete in this genome):
1. Oxaloacetate + Propanoyl-CoA <=> 2-Methylcitrate. 2-Methylcitrate + CoA <=> Propanoyl-CoA + Oxaloacetate + H2O (R00931, EC 2.3.3.5). Catalysed by 2-methylcitrate synthase: PsycPRwf_1198.
2. 2-Methylcitrate => 2-Methyl-trans-aconitate. 2-Methylcitrate <=> 2-Methyl-trans-aconitate + H2O (R11263, EC 4.2.1.117). Catalysed by 2-methylcitrate dehydratase (2-methyl-trans-aconitate forming): PsycPRwf_1199.
3. 2-Methyl-trans-aconitate <=> (Z)-But-2-ene-1,2,3-tricarboxylate (R11264, EC 5.3.3.-). Catalysed by 2-methylaconitate isomerase: PsycPRwf_1200.
4. (Z)-But-2-ene-1,2,3-tricarboxylate <=> (2S,3R)-3-Hydroxybutane-1,2,3-tricarboxylate. (2S,3R)-3-Hydroxybutane-1,2,3-tricarboxylate <=> (Z)-But-2-ene-1,2,3-tricarboxylate + H2O (R04425, EC 4.2.1.99). Catalysed by aconitate hydratase 2 / 2-methylisocitrate dehydratase: PsycPRwf_0901; aconitate hydratase A / 2-methylisocitrate dehydratase: PsycPRwf_0064.
5. (2S,3R)-3-Hydroxybutane-1,2,3-tricarboxylate <=> Succinate. (2S,3R)-3-Hydroxybutane-1,2,3-tricarboxylate <=> Pyruvate + Succinate (R00409, EC 4.1.3.30). Catalysed by isocitrate/methylisocitrate lyase: PsycPRwf_1448; methylisocitrate lyase: PsycPRwf_1197.
6. Succinate <=> Fumarate. Reaction R02164 (PsycPRwf_0263, PsycPRwf_0264, PsycPRwf_0261, PsycPRwf_0262), as in step 8 of module M00009.
7. Fumarate <=> (S)-Malate. Reaction R01082 (PsycPRwf_1975), as in step 9 of module M00009.
8. (S)-Malate <=> Oxaloacetate. Reaction R00342 (PsycPRwf_1873), as in step 10 of module M00009.

Pentose phosphate pathway, non-oxidative phase, fructose-6P => ribose-5P (module M00007, complete in this genome):
1. D-Fructose 6-phosphate + D-Glyceraldehyde 3-phosphate <=> D-Erythrose 4-phosphate + D-Xylulose 5-phosphate (R01067, EC 2.2.1.1). Catalysed by transketolase: PsycPRwf_1538.
2. D-Erythrose 4-phosphate + D-Fructose 6-phosphate <=> Sedoheptulose 7-phosphate + D-Glyceraldehyde 3-phosphate. Sedoheptulose 7-phosphate + D-Glyceraldehyde 3-phosphate <=> D-Erythrose 4-phosphate + D-Fructose 6-phosphate (R08575, EC 2.2.1.2). Catalysed by transaldolase: PsycPRwf_1251.
3. Sedoheptulose 7-phosphate + D-Glyceraldehyde 3-phosphate <=> D-Ribose 5-phosphate + D-Xylulose 5-phosphate (R01641, EC 2.2.1.1). Catalysed by transketolase: PsycPRwf_1538.
4. D-Xylulose 5-phosphate <=> D-Ribulose 5-phosphate. D-Ribulose 5-phosphate <=> D-Xylulose 5-phosphate (R01529, EC 5.1.3.1). Catalysed by ribulose-phosphate 3-epimerase: PsycPRwf_0584.
5. D-Ribulose 5-phosphate <=> D-Ribose 5-phosphate. D-Ribose 5-phosphate <=> D-Ribulose 5-phosphate (R01056, EC 5.3.1.6). Catalysed by ribose 5-phosphate isomerase A: PsycPRwf_0779.

Glyoxylate cycle (module M00012, complete in this genome):
1. Acetyl-CoA + Oxaloacetate <=> Citrate. Reaction R00351 (PsycPRwf_0260, PsycPRwf_1198), as in step 1 of module M00009.
2. Citrate => cis-Aconitate. Reaction R01325 (PsycPRwf_0064, PsycPRwf_0901), as in step 2 of module M00009.
3. cis-Aconitate => Isocitrate. Reaction R01900 (PsycPRwf_0064, PsycPRwf_0901), as in step 2 of module M00009.
4. Isocitrate => Glyoxylate. Isocitrate <=> Succinate + Glyoxylate (R00479, EC 4.1.3.1). Catalysed by isocitrate/methylisocitrate lyase: PsycPRwf_1448.
5. Acetyl-CoA + Glyoxylate <=> (S)-Malate. (S)-Malate + CoA <=> Acetyl-CoA + H2O + Glyoxylate (R00472, EC 2.3.3.9). Catalysed by malate synthase: PsycPRwf_1672.
6. (S)-Malate <=> Oxaloacetate. Reaction R00342 (PsycPRwf_1873), as in step 10 of module M00009.

Glycine cleavage system (module M00621, complete in this genome):
1. Glycine + Lipoylprotein <=> [Protein]-S8-aminomethyldihydrolipoyllysine + CO2 (R03425, EC 1.4.4.2). Catalysed by glycine cleavage system P protein (glycine dehydrogenase): PsycPRwf_1725.
2. [Protein]-S8-aminomethyldihydrolipoyllysine + Tetrahydrofolate <=> Dihydrolipoylprotein + 5,10-Methylenetetrahydrofolate + Ammonia (R04125, EC 2.1.2.10). Catalysed by glycine cleavage system T protein (aminomethyltransferase): PsycPRwf_1722.
3. Dihydrolipoylprotein => Lipoylprotein. Dihydrolipoylprotein + NAD+ <=> Lipoylprotein + NADH + H+ (R03815, EC 1.8.1.4). Catalysed by dihydrolipoyl dehydrogenase: PsycPRwf_0268, PsycPRwf_1769.
4. From the substrate of step 2: Glycine + Tetrahydrofolate => Ammonia + 5,10-Methylenetetrahydrofolate. Glycine + Tetrahydrofolate + NAD+ <=> 5,10-Methylenetetrahydrofolate + Ammonia + CO2 + NADH + H+ (R01221, EC 1.4.1.27). Catalysed by glycine cleavage system P protein (glycine dehydrogenase): PsycPRwf_1725; dihydrolipoyl dehydrogenase: PsycPRwf_0268, PsycPRwf_1769; glycine cleavage system T protein (aminomethyltransferase): PsycPRwf_1722; glycine cleavage system H protein: PsycPRwf_1723.

Serine biosynthesis, glycerate-3P => serine (module M00020, complete in this genome):
1. 3-Phospho-D-glycerate => 3-Phosphonooxypyruvate. 3-Phospho-D-glycerate + NAD+ <=> 3-Phosphonooxypyruvate + NADH + H+ (R01513, EC 1.1.1.95). Catalysed by D-3-phosphoglycerate dehydrogenase / 2-oxoglutarate reductase: PsycPRwf_0569.
2. 3-Phosphonooxypyruvate => O-Phospho-L-serine. O-Phospho-L-serine + 2-Oxoglutarate <=> 3-Phosphonooxypyruvate + L-Glutamate (R04173, EC 2.6.1.52). Catalysed by phosphoserine aminotransferase: PsycPRwf_1413.
3. O-Phospho-L-serine => L-Serine. O-Phospho-L-serine + H2O <=> L-Serine + Orthophosphate (R00582, EC 3.1.3.3). Catalysed by phosphoserine phosphatase: PsycPRwf_2184.

Phosphate acetyltransferase-acetate kinase pathway, acetyl-CoA => acetate (module M00579, complete in this genome):
1. Acetyl-CoA <=> Acetyl phosphate. Acetyl-CoA + Orthophosphate <=> CoA + Acetyl phosphate (R00230, EC 2.3.1.8). Catalysed by phosphate acetyltransferase: PsycPRwf_0345.
2. Acetyl phosphate <=> Acetate. ATP + Acetate <=> ADP + Acetyl phosphate (R00315, EC 2.7.2.1). Catalysed by acetate kinase: PsycPRwf_0346.

Reductive pentose phosphate cycle (Calvin cycle) (module M00165, partly present):
1. CO2 + D-Ribulose 1,5-bisphosphate => 3-Phospho-D-glycerate. Reaction R00024. No gene is listed for this step.
2. 3-Phospho-D-glycerate <=> 3-Phospho-D-glyceroyl phosphate. ATP + 3-Phospho-D-glycerate <=> ADP + 3-Phospho-D-glyceroyl phosphate (R01512, EC 2.7.2.3). Catalysed by phosphoglycerate kinase: PsycPRwf_1426.
3. 3-Phospho-D-glyceroyl phosphate <=> D-Glyceraldehyde 3-phosphate. D-Glyceraldehyde 3-phosphate + Orthophosphate + NAD+ <=> 3-Phospho-D-glyceroyl phosphate + NADH + H+ (R01061, EC 1.2.1.12). Catalysed by glyceraldehyde 3-phosphate dehydrogenase (phosphorylating): PsycPRwf_1559, PsycPRwf_1602.
4. D-Glyceraldehyde 3-phosphate <=> Glycerone phosphate (R01015, EC 5.3.1.1). Catalysed by triosephosphate isomerase (TIM): PsycPRwf_0152.
5. D-Glyceraldehyde 3-phosphate + Glycerone phosphate <=> D-Fructose 1,6-bisphosphate. D-Fructose 1,6-bisphosphate <=> Glycerone phosphate + D-Glyceraldehyde 3-phosphate (R01068, EC 4.1.2.13). Catalysed by fructose-bisphosphate aldolase, class I: PsycPRwf_2273.
6. D-Fructose 1,6-bisphosphate => D-Fructose 6-phosphate. D-Fructose 1,6-bisphosphate + H2O <=> D-Fructose 6-phosphate + Orthophosphate (R00762, EC 3.1.3.11). Catalysed by fructose-1,6-bisphosphatase I: PsycPRwf_1857.
7. D-Fructose 6-phosphate + D-Glyceraldehyde 3-phosphate <=> D-Erythrose 4-phosphate + D-Xylulose 5-phosphate. Reaction R01067 (PsycPRwf_1538), as in step 1 of module M00007.
8. D-Erythrose 4-phosphate + Glycerone phosphate => Sedoheptulose 1,7-bisphosphate. Sedoheptulose 1,7-bisphosphate <=> Glycerone phosphate + D-Erythrose 4-phosphate (R01829, EC 4.1.2.13). Catalysed by fructose-bisphosphate aldolase, class I: PsycPRwf_2273.
9. From the product of step 7: D-Erythrose 4-phosphate + D-Fructose 6-phosphate <=> Sedoheptulose 7-phosphate + D-Glyceraldehyde 3-phosphate. Reaction R08575 (PsycPRwf_1251), as in step 2 of module M00007.
10. From the product of step 8: Sedoheptulose 1,7-bisphosphate => Sedoheptulose 7-phosphate. Reaction R01845. No gene is listed for this step.
11. Sedoheptulose 7-phosphate + D-Glyceraldehyde 3-phosphate <=> D-Ribose 5-phosphate + D-Xylulose 5-phosphate. Reaction R01641 (PsycPRwf_1538), as in step 3 of module M00007.
12. D-Ribose 5-phosphate <=> D-Ribulose 5-phosphate. Reaction R01056 (PsycPRwf_0779), as in step 5 of module M00007.
13. From the product of step 11: D-Xylulose 5-phosphate <=> D-Ribulose 5-phosphate. Reaction R01529 (PsycPRwf_0584), as in step 4 of module M00007.
14. D-Ribulose 5-phosphate => D-Ribulose 1,5-bisphosphate. Reaction R01523. No gene is listed for this step.

Glycolysis (Embden-Meyerhof pathway), glucose => pyruvate (module M00001, partly present):
1. alpha-D-Glucose => alpha-D-Glucose 6-phosphate. Reaction R01786 or R02189 or R09085. No gene is listed for this step.
2. alpha-D-Glucose 6-phosphate <=> D-Fructose 6-phosphate (R13199, EC 5.3.1.9). Catalysed by glucose-6-phosphate isomerase: PsycPRwf_0272.
3. D-Fructose 6-phosphate => D-Fructose 1,6-bisphosphate. Reaction R00756 or R05805. No gene is listed for this step.
4. D-Fructose 1,6-bisphosphate <=> Glycerone phosphate + D-Glyceraldehyde 3-phosphate. Reaction R01068 (PsycPRwf_2273), as in step 5 of module M00165.
5. Glycerone phosphate <=> D-Glyceraldehyde 3-phosphate. Reaction R01015 (PsycPRwf_0152), as in step 4 of module M00165.
6. D-Glyceraldehyde 3-phosphate <=> 3-Phospho-D-glyceroyl phosphate. Reaction R01061 (PsycPRwf_1559, PsycPRwf_1602), as in step 3 of module M00165.
7. 3-Phospho-D-glyceroyl phosphate <=> 3-Phospho-D-glycerate. Reaction R01512 (PsycPRwf_1426), as in step 2 of module M00165.
8. 3-Phospho-D-glycerate <=> 2-Phospho-D-glycerate. 2-Phospho-D-glycerate <=> 3-Phospho-D-glycerate (R01518, EC 5.4.2.12). Catalysed by 2,3-bisphosphoglycerate-independent phosphoglycerate mutase: PsycPRwf_1431.
9. 2-Phospho-D-glycerate <=> Phosphoenolpyruvate. 2-Phospho-D-glycerate <=> Phosphoenolpyruvate + H2O (R00658, EC 4.2.1.11). Catalysed by enolase 1/2/3: PsycPRwf_1664.
10. Phosphoenolpyruvate => Pyruvate. Reaction R00200. No gene is listed for this step.

Formaldehyde assimilation, serine pathway (module M00346, partly present):
1. Glycine => L-Serine. 5,10-Methylenetetrahydrofolate + Glycine + H2O <=> Tetrahydrofolate + L-Serine (R00945, EC 2.1.2.1). Catalysed by glycine hydroxymethyltransferase: PsycPRwf_2083.
2. L-Serine => Hydroxypyruvate. Reaction R00588. No gene is listed for this step.
3. Hydroxypyruvate => D-Glycerate. D-Glycerate + NAD+ <=> Hydroxypyruvate + NADH + H+ (R01388, EC 1.1.1.29). Catalysed by glycerate dehydrogenase: PsycPRwf_0110.
4. D-Glycerate => 2-Phospho-D-glycerate. Reaction R08572. No gene is listed for this step.
5. 2-Phospho-D-glycerate <=> Phosphoenolpyruvate. Reaction R00658 (PsycPRwf_1664), as in step 9 of module M00001.
6. Phosphoenolpyruvate => Oxaloacetate. Orthophosphate + Oxaloacetate <=> H2O + Phosphoenolpyruvate + CO2 (R00345, EC 4.1.1.31). Catalysed by phosphoenolpyruvate carboxylase: PsycPRwf_0561.
7. Oxaloacetate <=> (S)-Malate. Reaction R00342 (PsycPRwf_1873), as in step 10 of module M00009.
8. (S)-Malate => L-Malyl-CoA. Reaction R01256. No gene is listed for this step.
9. L-Malyl-CoA <=> Glyoxylate. Reaction R00473. No gene is listed for this step.
10. Glyoxylate => Glycine. Reaction R00588. No gene is listed for this step.

Further reactions:
* Acetyl-CoA => Malonyl-CoA. ATP + Acetyl-CoA + HCO3- <=> ADP + Orthophosphate + Malonyl-CoA (R00742, EC 6.4.1.2). Catalysed by acetyl-CoA carboxylase, biotin carboxylase subunit: PsycPRwf_1658, PsycPRwf_2223; acetyl-CoA carboxylase carboxyl transferase subunit alpha: PsycPRwf_0332; acetyl-CoA carboxylase carboxyl transferase subunit beta: PsycPRwf_0757; acetyl-CoA carboxylase biotin carboxyl carrier protein: PsycPRwf_1657, PsycPRwf_2222, PsycPRwf_2228.
* 3-Hydroxypropionyl-CoA => Propenoyl-CoA. 3-Hydroxypropionyl-CoA <=> Propenoyl-CoA + H2O (R03045, EC 4.2.1.17). Catalysed by 3-hydroxyacyl-CoA dehydrogenase / enoyl-CoA hydratase / 3-hydroxybutyryl-CoA epimerase: PsycPRwf_1185; 3-hydroxyacyl-CoA dehydrogenase / enoyl-CoA hydratase / 3-hydroxybutyryl-CoA epimerase / enoyl-CoA isomerase: PsycPRwf_2100.
* Crotonoyl-CoA <=> (S)-3-Hydroxybutanoyl-CoA. (S)-3-Hydroxybutanoyl-CoA <=> Crotonoyl-CoA + H2O (R03026, EC 4.2.1.17). Catalysed by 3-hydroxyacyl-CoA dehydrogenase / enoyl-CoA hydratase / 3-hydroxybutyryl-CoA epimerase: PsycPRwf_1185; 3-hydroxyacyl-CoA dehydrogenase / enoyl-CoA hydratase / 3-hydroxybutyryl-CoA epimerase / enoyl-CoA isomerase: PsycPRwf_2100.
* (S)-3-Hydroxybutanoyl-CoA <=> Acetoacetyl-CoA. (S)-3-Hydroxybutanoyl-CoA + NAD+ <=> Acetoacetyl-CoA + NADH + H+ (R01975, EC 1.1.1.35). Catalysed by 3-hydroxyacyl-CoA dehydrogenase / enoyl-CoA hydratase / 3-hydroxybutyryl-CoA epimerase: PsycPRwf_1185; 3-hydroxyacyl-CoA dehydrogenase / enoyl-CoA hydratase / 3-hydroxybutyryl-CoA epimerase / enoyl-CoA isomerase: PsycPRwf_2100.
* Acetoacetyl-CoA <=> Acetyl-CoA. 2 Acetyl-CoA <=> CoA + Acetoacetyl-CoA (R00238, EC 2.3.1.9). Catalysed by acetyl-CoA C-acetyltransferase: PsycPRwf_1186, PsycPRwf_1390, PsycPRwf_2011.
* Pyruvate => Phosphoenolpyruvate. ATP + Pyruvate + H2O <=> AMP + Phosphoenolpyruvate + Orthophosphate (R00199, EC 2.7.9.2). Catalysed by pyruvate, water dikinase: PsycPRwf_0949.
* Hydrogen peroxide => Oxygen. 2 Hydrogen peroxide <=> Oxygen + 2 H2O (R00009, EC 1.11.1.6). Catalysed by catalase: PsycPRwf_0656, PsycPRwf_1836.
* Acetate => Acetyl-CoA. ATP + Acetate + CoA <=> AMP + Diphosphate + Acetyl-CoA (R00235, EC 6.2.1.1). Catalysed by acetyl-CoA synthetase: PsycPRwf_0624, PsycPRwf_0862.
* Formate + Tetrahydrofolate => 10-Formyltetrahydrofolate. Tetrahydrofolate + Formate + ATP <=> ADP + Orthophosphate + 10-Formyltetrahydrofolate (R00943, EC 6.3.4.3). Catalysed by formate--tetrahydrofolate ligase: PsycPRwf_2355.
* 10-Formyltetrahydrofolate => 5,10-Methenyltetrahydrofolate. 5,10-Methenyltetrahydrofolate + H2O <=> 10-Formyltetrahydrofolate + H+ (R01655, EC 3.5.4.9). Catalysed by methylenetetrahydrofolate dehydrogenase (NADP+) / methenyltetrahydrofolate cyclohydrolase: PsycPRwf_1815.
* 5,10-Methenyltetrahydrofolate => 5,10-Methylenetetrahydrofolate. 5,10-Methylenetetrahydrofolate + NADP+ <=> 5,10-Methenyltetrahydrofolate + NADPH (R01220, EC 1.5.1.5). Catalysed by methylenetetrahydrofolate dehydrogenase (NADP+) / methenyltetrahydrofolate cyclohydrolase: PsycPRwf_1815.
* 5,10-Methylenetetrahydrofolate => 5-Methyltetrahydrofolate. 5-Methyltetrahydrofolate + NAD+ <=> 5,10-Methylenetetrahydrofolate + NADH + H+ (R07168, EC 1.5.1.54). Catalysed by methylenetetrahydrofolate reductase (NADH): PsycPRwf_0914.
* 3-Oxopropanoate => Acetyl-CoA. 3-Oxopropanoate + CoA + NAD+ <=> Acetyl-CoA + CO2 + NADH + H+ (R00705, EC 1.2.1.18, 1.2.1.27). Catalysed by malonate-semialdehyde dehydrogenase (acetylating) / methylmalonate-semialdehyde dehydrogenase: PsycPRwf_0301.
* 3-Oxopropanoate => Acetyl-CoA. 3-Oxopropanoate + CoA + NADP+ <=> Acetyl-CoA + CO2 + NADPH + H+ (R00706, EC 1.2.1.18). Catalysed by malonate-semialdehyde dehydrogenase (acetylating) / methylmalonate-semialdehyde dehydrogenase: PsycPRwf_0301.
* (S)-Malate <=> Pyruvate + CO2. (S)-Malate + NADP+ <=> Pyruvate + CO2 + NADPH + H+ (R00216, EC 1.1.1.40). Catalysed by malate dehydrogenase (oxaloacetate-decarboxylating)(NADP+): PsycPRwf_1269.
* L-Serine => O-Acetyl-L-serine. L-Serine + Acetyl-CoA <=> O-Acetyl-L-serine + CoA (R00586, EC 2.3.1.30). Catalysed by serine O-acetyltransferase: PsycPRwf_1244.
* D-Ribose 5-phosphate <=> 5-Phospho-alpha-D-ribose 1-diphosphate. ATP + D-Ribose 5-phosphate <=> AMP + 5-Phospho-alpha-D-ribose 1-diphosphate (R01049, EC 2.7.6.1). Catalysed by ribose-phosphate pyrophosphokinase: PsycPRwf_2105.
* Pyruvate => Acetyl-CoA. Pyruvate + CoA + NAD+ <=> Acetyl-CoA + CO2 + NADH + H+ (R00209, EC 1.2.1.104). Catalysed by pyruvate dehydrogenase E1 component: PsycPRwf_1404; dihydrolipoyl dehydrogenase: PsycPRwf_0268, PsycPRwf_1769; pyruvate dehydrogenase E2 component (dihydrolipoyllysine-residue acetyltransferase): PsycPRwf_1403.
* 2-Oxoglutarate => Succinyl-CoA. 2-Oxoglutarate + CoA + NAD+ <=> Succinyl-CoA + CO2 + NADH + H+ (R08549, EC 1.2.1.105). Catalysed by 2-oxoglutarate dehydrogenase E1 component: PsycPRwf_0266; dihydrolipoyl dehydrogenase: PsycPRwf_0268, PsycPRwf_1769; 2-oxoglutarate dehydrogenase E2 component (dihydrolipoamide succinyltransferase): PsycPRwf_0267.
* alpha-D-Glucose 6-phosphate <=> beta-D-Fructose 6-phosphate (R02740, EC 5.3.1.9). Catalysed by glucose-6-phosphate isomerase: PsycPRwf_0272.
* L-Serine => Ammonia + Pyruvate. L-Serine <=> Pyruvate + Ammonia (R00220, EC 4.3.1.17, 4.3.1.19). Catalysed by L-serine dehydratase: PsycPRwf_1149; threonine dehydratase: PsycPRwf_0778.
* Formaldehyde => Formate. S-Formylglutathione + H2O <=> Formate + Glutathione (R00527, EC 3.1.2.12). Catalysed by S-formylglutathione hydrolase: PsycPRwf_0583.
* Formaldehyde => Formate. S-(Hydroxymethyl)glutathione + NAD+ <=> S-Formylglutathione + NADH + H+ (R06983, EC 1.1.1.284). Catalysed by S-(hydroxymethyl)glutathione dehydrogenase / alcohol dehydrogenase: PsycPRwf_1032.

Modules complete in this genome:
* Serine biosynthesis, glycerate-3P => serine (M00020)
* Citrate cycle, first carbon oxidation, oxaloacetate => 2-oxoglutarate (M00010)
* Citrate cycle, second carbon oxidation, 2-oxoglutarate => oxaloacetate (M00011)
* Glyoxylate cycle (M00012)
* PRPP biosynthesis, ribose-5P => PRPP (M00005)
* Pentose phosphate pathway, non-oxidative phase, fructose-6P => ribose-5P (M00007)
* Citrate cycle (TCA cycle, Krebs cycle) (M00009)
* Glycine cleavage system (M00621)
* Phosphate acetyltransferase-acetate kinase pathway, acetyl-CoA => acetate (M00579)
* CAM (Crassulacean acid metabolism), dark (M00168)
* Pyruvate oxidation, pyruvate => acetyl-CoA (M00307)
* Methylcitrate cycle (M00982)
